2-methylpropene degradation in an organism or community that the file does not name
Subsystem of GCA_000828055.2 (dienerlab/2026_strain_course), a genome-scale metabolic model of an organism or community that the file does not name. It holds 40 reactions and 14 genes.

1. Succinyl-CoA:acetyl-CoA C-acyltransferase, EC 2.3.1.16, 2.3.1.9
   CoA + 3-Oxoadipyl-CoA -> Acetyl-CoA + Succinyl-CoA  (cytosol)
   Genes: CP010523_2_1381 or CP010523_2_2150 or CP010523_2_2710 or CP010523_2_2763 or CP010523_2_2782 or CP010523_2_4885 or CP010523_2_843

2. Acetyl-CoA:acetyl-CoA C-acetyltransferase, EC 2.3.1.16, 2.3.1.9
   2 Acetyl-CoA <-> CoA + Acetoacetyl-CoA  (cytosol)
   Genes: CP010523_2_1381 or CP010523_2_2150 or CP010523_2_2710 or CP010523_2_2763 or CP010523_2_2782 or CP010523_2_4885 or CP010523_2_843

3. (S)-3-Hydroxybutanoyl-CoA:NAD+ oxidoreductase, EC 1.1.1.35
   NAD + (S)-3-Hydroxybutyryl-CoA <-> H+ + NADH + Acetoacetyl-CoA  (cytosol)
   Genes: CP010523_2_1382 or CP010523_2_2784 or CP010523_2_4884

4. acetyl-CoA:propanoyl-CoA 2-C-acetyltransferase, EC 2.3.1.16, 2.3.1.9
   Acetyl-CoA + Propionyl-CoA <-> CoA + 2-Methylacetoacetyl-CoA  (cytosol)
   Genes: CP010523_2_1381 or CP010523_2_2150 or CP010523_2_2710 or CP010523_2_2763 or CP010523_2_2782 or CP010523_2_4885 or CP010523_2_843

5. butanoyl-CoA:acetyl-CoA C-butanoyltransferase, EC 2.3.1.16, 2.3.1.9
   Acetyl-CoA + Butyryl-CoA <-> CoA + 3-Oxohexanoyl-CoA  (cytosol)
   Genes: CP010523_2_1381 or CP010523_2_2150 or CP010523_2_2710 or CP010523_2_2763 or CP010523_2_2782 or CP010523_2_4885 or CP010523_2_843

6. (S)-Hydroxyhexanoyl-CoA:NAD+ oxidoreductase, EC 1.1.1.35
   NAD + (S)-Hydroxyhexanoyl-CoA <-> H+ + NADH + 3-Oxohexanoyl-CoA  (cytosol)
   Genes: CP010523_2_1382 or CP010523_2_2784 or CP010523_2_4884

7. Octanoyl-CoA:acetyl-CoA C-acyltransferase, EC 2.3.1.16, 2.3.1.9
   Acetyl-CoA + Octanoyl-CoA <-> CoA + 3-Oxodecanoyl-CoA  (cytosol)
   Genes: CP010523_2_1381 or CP010523_2_2150 or CP010523_2_2710 or CP010523_2_2763 or CP010523_2_2782 or CP010523_2_4885 or CP010523_2_843

8. (S)-Hydroxydecanoyl-CoA:NAD+ oxidoreductase, EC 1.1.1.35
   NAD + (S)-Hydroxydecanoyl-CoA <-> H+ + NADH + 3-Oxodecanoyl-CoA  (cytosol)
   Genes: CP010523_2_1382 or CP010523_2_2784 or CP010523_2_4884

9. myristoyl-CoA:acetylCoA C-myristoyltransferase, EC 2.3.1.16, 2.3.1.9
   Acetyl-CoA + Myristoyl-CoA <-> CoA + 3-Oxopalmitoyl-CoA  (cytosol)
   Genes: CP010523_2_1381 or CP010523_2_2150 or CP010523_2_2710 or CP010523_2_2763 or CP010523_2_2782 or CP010523_2_4885 or CP010523_2_843

10. (S)-3-Hydroxyhexadecanoyl-CoA:NAD+ oxidoreductase, EC 1.1.1.35
   NAD + (S)-3-Hydroxyhexadecanoyl-CoA <-> H+ + NADH + 3-Oxopalmitoyl-CoA  (cytosol)
   Genes: CP010523_2_1382 or CP010523_2_2784 or CP010523_2_4884

11. Decanoyl-CoA:acetyl-CoA C-acyltransferase, EC 2.3.1.16, 2.3.1.9
   Acetyl-CoA + Decanoyl-CoA <-> CoA + 3-Oxododecanoyl-CoA  (cytosol)
   Genes: CP010523_2_1381 or CP010523_2_2150 or CP010523_2_2710 or CP010523_2_2763 or CP010523_2_2782 or CP010523_2_4885 or CP010523_2_843

12. (S)-3-Hydroxydodecanoyl-CoA:NAD+ oxidoreductase, EC 1.1.1.35
   NAD + (S)-3-Hydroxydodecanoyl-CoA <-> H+ + NADH + 3-Oxododecanoyl-CoA  (cytosol)
   Genes: CP010523_2_1382 or CP010523_2_2784 or CP010523_2_4884

13. Hexanoyl-CoA:acetyl-CoA C-acyltransferase, EC 2.3.1.16, 2.3.1.9
   Acetyl-CoA + Hexanoyl-CoA <-> CoA + 3-Oxooctanoyl-CoA  (cytosol)
   Genes: CP010523_2_1381 or CP010523_2_2150 or CP010523_2_2710 or CP010523_2_2763 or CP010523_2_2782 or CP010523_2_4885 or CP010523_2_843

14. (S)-Hydroxyoctanoyl-CoA:NAD+ oxidoreductase, EC 1.1.1.35
   NAD + (S)-Hydroxyoctanoyl-CoA <-> H+ + NADH + 3-Oxooctanoyl-CoA  (cytosol)
   Genes: CP010523_2_1382 or CP010523_2_2784 or CP010523_2_4884

15. rxn03796, EC 2.3.1.16, 2.3.1.9
   CoA + Benzoyl acetyl-CoA <-> H+ + Acetyl-CoA + Benzoyl-CoA  (cytosol)
   Genes: CP010523_2_1381 or CP010523_2_2150 or CP010523_2_2710 or CP010523_2_2763 or CP010523_2_2782 or CP010523_2_4885 or CP010523_2_843

16. Acyl-CoA:acetyl-CoA C-acyltransferase, EC 2.3.1.16, 2.3.1.9
   Acetyl-CoA + Acyl-CoA <-> CoA + 3-Oxoacyl-CoA  (cytosol)
   Genes: CP010523_2_1381 or CP010523_2_2150 or CP010523_2_2710 or CP010523_2_2763 or CP010523_2_2782 or CP010523_2_4885 or CP010523_2_843

17. (3S)-3-Hydroxyacyl-CoA:NAD+ oxidoreductase, EC 1.1.1.35
   NAD + (S)-3-Hydroxyacyl-CoA <-> H+ + NADH + 3-Oxoacyl-CoA  (cytosol)
   Genes: CP010523_2_1382 or CP010523_2_2784 or CP010523_2_4884

18. Lauroyl-CoA:acetyl-CoA C-acyltransferase, EC 2.3.1.16, 2.3.1.9
   Acetyl-CoA + Lauroyl-CoA <-> CoA + 3-Oxotetradecanoyl-CoA  (cytosol)
   Genes: CP010523_2_1381 or CP010523_2_2150 or CP010523_2_2710 or CP010523_2_2763 or CP010523_2_2782 or CP010523_2_4885 or CP010523_2_843

19. (S)-3-Hydroxytetradecanoyl-CoA:NAD+ oxidoreductase, EC 1.1.1.35
   H+ + NADH + 3-Oxotetradecanoyl-CoA -> NAD + (S)-3-Hydroxytetradecanoyl-CoA  (cytosol)
   Genes: CP010523_2_1382 or CP010523_2_2784 or CP010523_2_4884

20. rxn07681, EC 2.3.1.16, 2.3.1.9
   Acetyl-CoA + OPC6-CoA <-> CoA + 3-Oxo-OPC8-CoA  (cytosol)
   Genes: CP010523_2_1381 or CP010523_2_2150 or CP010523_2_2710 or CP010523_2_2763 or CP010523_2_2782 or CP010523_2_4885 or CP010523_2_843

21. rxn07680, EC 1.1.1.35
   NAD + 3-Hydroxy-OPC8-CoA <-> H+ + NADH + 3-Oxo-OPC8-CoA  (cytosol)
   Genes: CP010523_2_1382 or CP010523_2_2784 or CP010523_2_4884

22. rxn07685, EC 2.3.1.16, 2.3.1.9
   Acetyl-CoA + OPC4-CoA <-> CoA + 3-Oxo-OPC6-CoA  (cytosol)
   Genes: CP010523_2_1381 or CP010523_2_2150 or CP010523_2_2710 or CP010523_2_2763 or CP010523_2_2782 or CP010523_2_4885 or CP010523_2_843

23. rxn07684, EC 1.1.1.35
   NAD + 3-Hydroxy-OPC6-CoA <-> H+ + NADH + 3-Oxo-OPC6-CoA  (cytosol)
   Genes: CP010523_2_1382 or CP010523_2_2784 or CP010523_2_4884

24. rxn07689, EC 2.3.1.16, 2.3.1.9
   Acetyl-CoA + (+)-7-Isojasmonic acid CoA <-> CoA + 3-Oxo-OPC4-CoA  (cytosol)
   Genes: CP010523_2_1381 or CP010523_2_2150 or CP010523_2_2710 or CP010523_2_2763 or CP010523_2_2782 or CP010523_2_4885 or CP010523_2_843

25. rxn07688, EC 1.1.1.35
   NAD + 3-Hydroxy-OPC4-CoA <-> H+ + NADH + 3-Oxo-OPC4-CoA  (cytosol)
   Genes: CP010523_2_1382 or CP010523_2_2784 or CP010523_2_4884

26. rxn07727, EC 2.3.1.16, 2.3.1.9
   Acetyl-CoA + (4Z,7Z,10Z,13Z,16Z,19Z)-Docosahexaenoyl-CoA <-> CoA + (6Z,9Z,12Z,15Z,18Z,21Z)-3-Oxotetracosahexa-6,9,12,15,18,21-enoyl-CoA  (cytosol)
   Genes: CP010523_2_1381 or CP010523_2_2150 or CP010523_2_2710 or CP010523_2_2763 or CP010523_2_2782 or CP010523_2_4885 or CP010523_2_843

27. rxn07743, EC 2.3.1.16, 2.3.1.9
   Acetyl-CoA + (4Z,7Z,10Z,13Z,16Z)-Docosapentaenoyl-CoA <-> CoA + (6Z,9Z,12Z,15Z,18Z)-3-Oxotetracosapenta-6,9,12,15,18-enoyl-CoA  (cytosol)
   Genes: CP010523_2_1381 or CP010523_2_2150 or CP010523_2_2710 or CP010523_2_2763 or CP010523_2_2782 or CP010523_2_4885 or CP010523_2_843

28. 7-methyl-3-oxo-6-octenoyl-CoA:acetyl-CoA C-acyltransferase, EC 2.3.1.16, 2.3.1.9
   CoA + 7-Methyl-3-oxo-6-octenoyl-CoA <-> Acetyl-CoA + 5-Methylhex-4-enoyl-CoA  (cytosol)
   Genes: CP010523_2_1381 or CP010523_2_2150 or CP010523_2_2710 or CP010523_2_2763 or CP010523_2_2782 or CP010523_2_4885 or CP010523_2_843

29. 3-methylcrotonyl-CoA:acetyl-CoA C-acyltransferase, EC 2.3.1.16, 2.3.1.9
   CoA + 5-Methyl-3-oxo-4-hexenoyl-CoA <-> H+ + Acetyl-CoA + Dimethylacryloyl-CoA  (cytosol)
   Genes: CP010523_2_1381 or CP010523_2_2150 or CP010523_2_2710 or CP010523_2_2763 or CP010523_2_2782 or CP010523_2_4885 or CP010523_2_843

30. 3alpha,7alpha,24-trihydroxy-5beta-cholestanoyl-CoA:NAD+ oxidoreductase, EC 1.1.1.35
   NAD + 3alpha,7alpha,24-Trihydroxy-5beta-cholestanoyl-CoA <-> H+ + NADH + 3alpha,7alpha-Dihydroxy-5beta-24-oxocholestanoyl-CoA  (cytosol)
   Genes: CP010523_2_1382 or CP010523_2_2784 or CP010523_2_4884

31. acetyl-CoA C-acyltransferase, putative / 3-ketoacyl-CoA thiolase, putative, EC 2.3.1.16, 2.3.1.9
   CoA + 3alpha,7alpha-Dihydroxy-5beta-24-oxocholestanoyl-CoA -> Propionyl-CoA + Chenodeoxyglycocholoyl-CoA  (cytosol)
   Genes: CP010523_2_1381 or CP010523_2_2150 or CP010523_2_2710 or CP010523_2_2763 or CP010523_2_2782 or CP010523_2_4885 or CP010523_2_843

32. 3alpha,7alpha,12alpha,24-tetrahydroxy-5beta-cholestanoyl-CoA:NAD+ oxidoreductase, EC 1.1.1.35
   NAD + 3alpha,7alpha,12alpha,24-Tetrahydroxy-5beta-cholestanoyl-CoA <-> H+ + NADH + 3alpha,7alpha,12alpha-Trihydroxy-5beta-24-oxocholestanoyl-CoA  (cytosol)
   Genes: CP010523_2_1382 or CP010523_2_2784 or CP010523_2_4884

33. 3alpha,7alpha,12alpha,24-tetrahydroxy-5beta-cholestanoyl-CoA:NAD+ oxidoreductase, EC 1.1.1.35
   NAD + (24R,25R)-3alpha,7alpha,12alpha,24-Tetrahydroxy-5beta-cholestan-26- oyl-CoA <-> H+ + NADH + 3alpha,7alpha,12alpha-Trihydroxy-5beta-24-oxocholestanoyl-CoA  (cytosol)
   Genes: CP010523_2_1382 or CP010523_2_2784 or CP010523_2_4884

34. (3S)-3-Hydroxyacyl-CoA:NAD+ oxidoreductase, EC 1.1.1.35
   NAD + (Hydroxymethylphenyl)succinyl-CoA <-> H+ + NADH + Benzoylsuccinyl-CoA  (cytosol)
   Genes: CP010523_2_1382 or CP010523_2_2784 or CP010523_2_4884

35. (S)-3-hydroxyacyl-CoA:NAD+ oxidoreductase, EC 1.1.1.35
   H+ + NADH + 3-Oxoadipyl-CoA -> NAD + (3S)-3-Hydroxyadipyl-CoA  (cytosol)
   Genes: CP010523_2_1382 or CP010523_2_2784 or CP010523_2_4884

36. 3-hydroxy-5-methylhex-4-enoyl-CoA:NAD+ oxidoreductase, EC 1.1.1.35
   NAD + 3-Hydroxy-5-methylhex-4-enoyl-CoA <-> H+ + NADH + 5-Methyl-3-oxo-4-hexenoyl-CoA  (cytosol)
   Genes: CP010523_2_1382 or CP010523_2_2784 or CP010523_2_4884

37. 3-hydroxyacyl-CoA dehydrogenase (3-oxooctadecanoyl-CoA), EC 1.1.1.35
   NAD + (S)-3-Hydroxyoctadecanoyl-CoA -> H+ + NADH + 3-Oxostearoyl-CoA  (cytosol)
   Genes: CP010523_2_1382 or CP010523_2_2784 or CP010523_2_4884

38. 3-ketoacyl-CoA thiolase, EC 2.3.1.16, 2.3.1.9
   CoA + 3-Oxostearoyl-CoA -> H+ + Acetyl-CoA + Palmitoyl-CoA  (cytosol)
   Genes: CP010523_2_1381 or CP010523_2_2150 or CP010523_2_2710 or CP010523_2_2763 or CP010523_2_2782 or CP010523_2_4885 or CP010523_2_843

39. phenazine-1-carboxylic acid synthesis, step 2, EC 1.1.1.399
   H2O + 2-amino-2-deoxyisochorismic acid -> H+ + Pyruvate + trans-2,3-dihydro-3-hydroxyanthranilic acid  (cytosol)
   Genes: CP010523_2_318 or CP010523_2_3251 or CP010523_2_3754 or CP010523_2_761

40. 3-Hydroxy-2-methylpropanoate:NAD+ oxidoreductase, EC 1.1.1.35
   NAD + (2R)-3-hydroxy-2-methylpropanoate <-> H+ + NADH + (2S)-2-methyl-3-oxopropanoate  (cytosol)
   Genes: CP010523_2_1382 or CP010523_2_2784 or CP010523_2_4884